One subsystem of AGORA2 Paeniclostridium sordellii 8483, a genome-scale metabolic model of Paeniclostridium sordellii 8483, version 2.01: 9 reactions and 7 genes.
Reactions are grouped by the subsystem they have in other AGORA2 strains.

- apoprotein + CoA => acyl carrier protein + H+ + adenosine 3,5-bismonophosphate(4-) in the cytoplasm. acyl-carrier protein synthase (EC 2.7.8.7), encoded by Paeniclostridium_sordellii_8483__.RAST.CDS.2505. MetaNetX MNXR81542.
- 3-methyl-2-oxobutanoate + H2O + 5,10-Methylenetetrahydrofolate => 2-Dehydropantoate + 5,6,7,8-Tetrahydrofolate in the cytoplasm. 3-methyl-2-oxobutanoate hydroxymethyltransferase (EC 2.1.2.11), encoded by Paeniclostridium_sordellii_8483__.RAST.CDS.1426. MetaNetX MNXR3626.
- beta-alanine + ATP + (R)-Pantoate => AMP + H+ + (R)-Pantothenate + Diphosphate in the cytoplasm. pantothenate synthase (EC 6.3.2.1), encoded by Paeniclostridium_sordellii_8483__.RAST.CDS.1425. MetaNetX MNXR4088.
- ATP + (R)-Pantothenate => D-4-Phosphopantothenate + ADP + H+ in the cytoplasm. Pantothenate Kinase (EC 2.7.1.33), encoded by Paeniclostridium_sordellii_8483__.RAST.CDS.2885. Rhea 16376; KEGG R03018; MetaNetX MNXR103050.
- D-4-Phosphopantothenate + ATP + L-cysteine => N-((R)-4-Phosphopantothenoyl)-L-cysteine + AMP + H+ + Diphosphate in the cytoplasm. Phosphopantothenate-Cysteine Ligase (EC 6.3.2.-, 6.3.2.5), encoded by Paeniclostridium_sordellii_8483__.RAST.CDS.75. Rhea 25159; KEGG R04230; MetaNetX MNXR103120.
- N-((R)-4-Phosphopantothenoyl)-L-cysteine + H+ => CO2 + Pantetheine 4-phosphate in the cytoplasm. Phosphopantothenoylcysteine Decarboxylase (EC 4.1.1.36), encoded by Paeniclostridium_sordellii_8483__.RAST.CDS.75 and Paeniclostridium_sordellii_8483__.RAST.CDS.75. Rhea 16796; KEGG R03269; MetaNetX MNXR103098.
- ATP + H+ + Pantetheine 4-phosphate => Dephospho-CoA + Diphosphate in the cytoplasm. Phosphopantetheine Adenylyltransferase (Ec 2.7.7.3), encoded by Paeniclostridium_sordellii_8483__.RAST.CDS.56. MetaNetX MNXR4514.
- ATP + Dephospho-CoA => ADP + CoA + H+ in the cytoplasm. Dephospho Coenzyme A Kinase (EC 2.7.1.24), encoded by Paeniclostridium_sordellii_8483__.RAST.CDS.967. Rhea 18248; KEGG R00130; MetaNetX MNXR97762.
- D-4-Phosphopantothenate + CTP + L-cysteine => N-((R)-4-Phosphopantothenoyl)-L-cysteine + CMP + H+ + Diphosphate in the cytoplasm. (R)-4-Phosphopantothenate:L-Cysteine Ligase Ec:6.3.2.5, encoded by Paeniclostridium_sordellii_8483__.RAST.CDS.75. MetaNetX MNXR4400.

Genes: Paeniclostridium_sordellii_8483__.RAST.CDS.2505, Paeniclostridium_sordellii_8483__.RAST.CDS.967, Paeniclostridium_sordellii_8483__.RAST.CDS.1426, Paeniclostridium_sordellii_8483__.RAST.CDS.1425, Paeniclostridium_sordellii_8483__.RAST.CDS.2885, Paeniclostridium_sordellii_8483__.RAST.CDS.75, Paeniclostridium_sordellii_8483__.RAST.CDS.56

Subsystem: CoA synthesis